One subsystem of CG (cumbof/muODE), a genome-scale metabolic model of an organism or community that the file does not name: 11 reactions and 9 genes.

1. 1-(5-phospho-D-ribosyl)-ATP:diphosphate phospho-alpha-D-ribosyl-transferase, EC 2.4.2.17
   ATP + PRPP -> PPi + H+ + Phosphoribosyl-ATP  (cytosol)
   Genes: CP102272_1_2930

2. Phosphoribosyl-ATP pyrophosphohydrolase, EC 3.6.1.31
   H2O + Phosphoribosyl-ATP -> PPi + 2 H+ + Phosphoribosyl-AMP  (cytosol)
   Genes: CP102272_1_2935

3. 1-(5-phospho-D-ribosyl)-AMP 1,6-hydrolase, EC 3.5.4.19
   H2O + Phosphoribosyl-AMP <-> phosphoribosylformiminoaicar-phosphate  (cytosol)
   Genes: CP102272_1_2935

4. N-(5'-Phospho-D-ribosylformimino)-5-amino-1- (5''-phospho-D-ribosyl)-4-imidazolecarboxamide ketol-isomerase, EC 5.3.1.16
   H+ + phosphoribosylformiminoaicar-phosphate <-> phosphoribulosylformimino-AICAR-phosphate  (cytosol)
   Genes: CP102272_1_2934

5. Imidazole-glycerol-3-phosphate synthase, EC 4.3.2.10
   2 H+ + L-Glutamate + D-erythro-imidazol-glycerol-phosphate + AICAR <-> L-Glutamine + phosphoribulosylformimino-AICAR-phosphate  (cytosol)
   Genes: CP102272_1_1718 and CP102272_1_1719

6. L-Histidinol-phosphate phosphohydrolase, EC 3.1.3.15
   H2O + L-histidinol-phosphate -> Phosphate + L-Histidinol  (cytosol)
   Genes: CP102272_1_4017

7. L-Histidinol:NAD+ oxidoreductase, EC 1.1.1.23
   H2O + 2 NAD + L-Histidinol -> 3 H+ + 2 NADH + L-Histidine  (cytosol)
   Genes: CP102272_1_2931

8. L-Histidinol:NAD+ oxidoreductase, EC 1.1.1.23
   NAD + L-Histidinol <-> H+ + NADH + L-Histidinal  (cytosol)
   Genes: CP102272_1_2931

9. L-Histidinal:NAD+ oxidoreductase, EC 1.1.1.23
   H2O + NAD + L-Histidinal -> 2 H+ + NADH + L-Histidine  (cytosol)
   Genes: CP102272_1_2931

10. 5-Amino-2-oxopentanoate:2-oxoglutarate aminotransferase, EC 2.6.1.9
   2-Oxoglutarate + L-histidinol-phosphate <-> L-Glutamate + imidazole acetol-phosphate  (cytosol)
   Genes: CP102272_1_2618

11. D-erythro-1-(Imidazol-4-yl)glycerol 3-phosphate hydro-lyase, EC 4.2.1.19
   D-erythro-imidazol-glycerol-phosphate -> H2O + imidazole acetol-phosphate  (cytosol)
   Genes: CP102272_1_2932

Genes: CP102272_1_2930, CP102272_1_2931, CP102272_1_4017, CP102272_1_2618, CP102272_1_2932, CP102272_1_2935, CP102272_1_1718, CP102272_1_1719, CP102272_1_2934

Subsystem: L-histidine biosynthesis